One subsystem of EMBL GEMs Desulfovibrio piger, a genome-scale metabolic model of Desulfovibrio piger: 11 reactions and 1 gene.
The model file names no subsystems; reactions are grouped by the subsystem or pathway that their identifiers have in BiGG, VMH, KEGG or MetaCyc, so a group may be only a fragment of its pathway.

1. FASm220
   3 H+ + (S)-Methylmalonyl-CoA + 2 Nicotinamide adenine dinucleotide phosphate - reduced + Arachidic acid → CO2 + Coenzyme A + H2O + 2 Nicotinamide adenine dinucleotide phosphate + Methyl behenic acid  (cytosol)
   Genes: WP_083575302.1

2. FASm240
   3 H+ + (S)-Methylmalonyl-CoA + 2 Nicotinamide adenine dinucleotide phosphate - reduced + Methyl behenic acid → CO2 + Coenzyme A + H2O + 2 Nicotinamide adenine dinucleotide phosphate + Dimethyl lignoceric acid  (cytosol)
   Genes: WP_083575302.1

3. FASm260
   3 H+ + (S)-Methylmalonyl-CoA + 2 Nicotinamide adenine dinucleotide phosphate - reduced + Dimethyl lignoceric acid → CO2 + Coenzyme A + H2O + 2 Nicotinamide adenine dinucleotide phosphate + Tri-methyl hexacosanoate  (cytosol)
   Genes: WP_083575302.1

4. FASm280
   3 H+ + (S)-Methylmalonyl-CoA + 2 Nicotinamide adenine dinucleotide phosphate - reduced + Tri-methyl hexacosanoate → CO2 + Coenzyme A + H2O + 2 Nicotinamide adenine dinucleotide phosphate + Tetra-methyl octacosanoate  (cytosol)
   Genes: WP_083575302.1

5. PDIMAS
   2 H+ + 2 Tetra-methyl octacosanoate + Phthiocerol A → 2 H2O + Phthiocerol dimycocerosate A (Mtb)  (cytosol)

6. PREPTHS
   14 H+ + 2 Malonyl-CoA + 2 (S)-Methylmalonyl-CoA + 10 Nicotinamide adenine dinucleotide phosphate - reduced + Eicosanoyl-ACP (n-C20:0) → 2 CO2 + 4 Coenzyme A + 5 H2O + 10 Nicotinamide adenine dinucleotide phosphate + Phthiocerol precursor bound ACP  (cytosol)

7. PREPHACPH
   H2O + Phthiocerol precursor bound ACP → Acyl carrier protein + H+ + Phthiocerol precursor  (cytosol)

8. PREPTTA
   Acyl carrier protein + Phthiocerol precursor bound coenzyme A ⇌ Coenzyme A + Phthiocerol precursor bound ACP  (cytosol)

9. FACOALPREPH
   ATP + Coenzyme A + Phthiocerol precursor → AMP + Diphosphate + Phthiocerol precursor bound coenzyme A  (cytosol)

10. PHTHDLS
   H+ + Phthiocerol precursor → CO2 + Phthiodolone  (cytosol)

11. PHTHS
   S-Adenosyl-L-methionine + Nicotinamide adenine dinucleotide phosphate - reduced + Phthiodolone → S-Adenosyl-L-homocysteine + Nicotinamide adenine dinucleotide phosphate + Phthiocerol A  (cytosol)

Subsystem: Membrane Metabolism